One subsystem of 544580.0 (lanl/friendlyNets), a genome-scale metabolic model of Actinomyces oris: 3 reactions and 3 genes.
The model file names no subsystems; reactions are grouped by the subsystem or pathway that their identifiers have in BiGG, VMH, KEGG or MetaCyc, so a group may be only a fragment of its pathway.

reaction | equation | compartment | EC | gene rule | PMID
UDP-N-acetylmuramate:L-alanine ligase (ADP-forming) | UDP-MurNAc + ATP + L-Alanine -> UDP-N-acetylmuramoyl-L-alanine + ADP + Phosphate + H+ | cytosol | 6.3.2.8 | WP_060957718.1 | -
UDP-N-acetylmuramoyl-L-alanine:D-glutamate ligase(ADP-forming) | D-Glutamate + ATP + UDP-N-acetylmuramoyl-L-alanine -> ADP + Phosphate + H+ + UDP-N-acetylmuramoyl-L-alanyl-D-glutamate | cytosol | 6.3.2.9 | WP_236750045.1 | -
glutamate racemase | L-Glutamate <-> D-Glutamate | cytosol | 5.1.1.3 | WP_060956487.1 | -

Genes: WP_060957718.1, WP_236750045.1, WP_060956487.1

Subsystem: D-Glutamine and D-glutamate metabolism